Amino sugar and nucleotide sugar metabolism in Thermoproteus uzoniensis (strain 768-20)
Subsystem of Path2Models BMID000000140324, a genome-scale metabolic model of Thermoproteus uzoniensis (strain 768-20). It holds 15 reactions and 11 genes.
The model assigns no subsystems; reactions are grouped by the KEGG pathway of their KEGG reaction, so a group may be only a fragment of its pathway. Arrows are two-way because the pipeline did not curate directions.

- UDP-D-glucose(2-) <-> UDP-alpha-D-galactose in the intracellular. UDP-glucose 4-epimerase (EC 5.1.3.2), encoded by TUZN_RS06355. KEGG R00291.
- alpha-D-galactose 1-phosphate(2-) + UDP-D-glucose(2-) <-> alpha-D-glucose 1-phosphate(2-) + UDP-alpha-D-galactose in the intracellular. UDP-glucose:alpha-D-galactose-1-phosphate uridylyltransferase (EC 2.7.7.12), encoded by galT. KEGG R00955.
- H(+) + diphosphate(3-) + UDP-alpha-D-galactose <-> H(+) + UTP (3-) + alpha-D-galactose 1-phosphate(2-) in the intracellular. UTP:alpha-D-galactose-1-phosphate uridylyltransferase (EC 2.7.7.10), encoded by galT. KEGG R00502.
- H(+) + alpha-D-galactose 1-phosphate(2-) + ADP <-> ATP + D-galactopyranose in the intracellular. ATP:D-galactose 1-phosphotransferase (EC 2.7.1.6), encoded by TUZN_RS03580. KEGG R01092.
- H2O + N-acetyl-D-glucosamine 6-phosphate <-> acetate + 2-ammonio-2-deoxy-D-glucopyranose 6-phosphate(1-) in the intracellular. N-Acetyl-D-glucosamine-6-phosphate amidohydrolase (EC 3.5.1.25), encoded by nagA. KEGG R02059.
- L-glutamine zwitterion + beta-D-fructofuranose 6-phosphate(2-) <-> 2-ammonio-2-deoxy-D-glucopyranose 6-phosphate(1-) + L-glutamate in the intracellular. L-glutamine:D-fructose-6-phosphate isomerase (deaminating) (EC 2.6.1.16), encoded by glmS or TUZN_RS01550 or cobB or cobB. KEGG R00768.
- H2O + 2-ammonio-2-deoxy-D-glucopyranose 6-phosphate(1-) <-> NH4(+) + beta-D-fructofuranose 6-phosphate(2-) in the intracellular. D-glucosamine-6-phosphate aminohydrolase (ketol isomerizing) (EC 3.5.99.6), encoded by cobB or cobB or glmS or TUZN_RS01550. KEGG R00765.
- beta-D-fructofuranose 6-phosphate(2-) <-> alpha-D-glucose 6-phosphate(2-) in the intracellular. alpha-D-Glucose 6-phosphate ketol-isomerase (EC 5.3.1.9), encoded by TUZN_RS03115. KEGG R02740.
- H(+) + alpha-D-glucose 6-phosphate(2-) + ADP <-> ATP + alpha-D-glucose in the intracellular. ATP:alpha-D-glucose 6-phosphotransferase (EC 2.7.1.1, 2.7.1.2), encoded by TUZN_RS09130. KEGG R01786.
- an oligophosphate + alpha-D-glucose <-> an oligophosphate + alpha-D-glucose 6-phosphate(2-) in the intracellular. Polyphosphate:D-glucose 6-phosphotransferase (EC 2.7.1.63), encoded by TUZN_RS09130. KEGG R02189.
- beta-D-fructofuranose 6-phosphate(2-) <-> D-mannopyranose 6-phosphate(2-) in the intracellular. D-mannose-6-phosphate aldose-ketose-isomerase (EC 5.3.1.8), encoded by TUZN_RS03115. KEGG R00772, R01819.
- alpha-D-mannose 1-phosphate(2-) <-> D-mannopyranose 6-phosphate(2-) in the intracellular. D-mannose 6-phosphate 1,6-phosphomutase (EC 5.4.2.8), encoded by TUZN_RS06850. KEGG R01818.
- H(+) + CoA + N-acetyl-D-glucosamine 6-phosphate <-> acetyl-CoA(4-) + 2-ammonio-2-deoxy-D-glucopyranose 6-phosphate(1-) in the intracellular. acetyl-CoA:D-glucosamine-6-phosphate N-acetyltransferase (EC 2.3.1.4), encoded by nagA. KEGG R02058.
- H(+) + GTP + alpha-D-mannose 1-phosphate(2-) <-> diphosphate(3-) + GDP-alpha-D-mannose in the intracellular. GTP:alpha-D-mannose-1-phosphate guanylyltransferase (EC 2.7.7.13), encoded by TUZN_RS01105. KEGG R00885.
- H(+) + GDP-alpha-D-mannose + phosphate <-> H(+) + GDP(2-) + alpha-D-mannose 1-phosphate(2-) in the intracellular. GDP:D-mannose-1-phosphate guanylyltransferase (EC 2.7.7.22), encoded by TUZN_RS01105. KEGG R00883.